Cardiolipin Biosynthesis CL(a-13:0/i-19:0/i-14:0/i-13:0) (SMP0047664, PW048570)

Organism: Homo sapiens
Category: Disease

Summary:
Cardiolipin (CL) is an important component of the inner mitochondrial membrane where it constitutes about 20% of the total lipid composition. It is essential for the optimal function of numerous enzymes that are involved in mitochondrial energy metabolism. (Wikipedia) Cardiolipin biosynthesis occurs mainly in the mitochondria, but there also exists an alternative synthesis route for CDP-diacylglycerol that takes place in the endoplasmic reticulum. This second route may supplement this pathway. All membrane-localized enzymes are coloured dark green in the image. First, dihydroxyacetone phosphate (or glycerone phosphate) from glycolysis is used by the cytosolic enzyme glycerol-3-phosphate dehydrogenase [NAD(+)] to synthesize sn-glycerol 3-phosphate. Second, the mitochondrial outer membrane enzyme glycerol-3-phosphate acyltransferase esterifies an acyl-group to the sn-1 position of sn-glycerol 3-phosphate to form 1-acyl-sn-glycerol 3-phosphate (lysophosphatidic acid or LPA). Third, the enzyme 1-acyl-sn-glycerol-3-phosphate acyltransferase converts LPA into phosphatidic acid (PA or 1,2-diacyl-sn-glycerol 3-phosphate) by esterifying an acyl-group to the sn-2 position of the glycerol backbone. PA is then transferred to the inner mitochondrial membrane to continue cardiolipin synthesis. Fourth, magnesium-dependent phosphatidate cytidylyltransferase catalyzes the conversion of PA into CDP-diacylglycerol. Fifth, CDP-diacylglycerol--glycerol-3-phosphate 3-phosphatidyltransferase synthesizes phosphatidylglycerophosphate (PGP). Sixth, phosphatidylglycerophosphatase and protein-tyrosine phosphatase dephosphorylates PGP to form phosphatidylglycerol (PG). Last, cardiolipin synthase catalyzes the synthesis of cardiolipin by transferring a phosphatidyl group from a second CDP-diacylglycerol to PG. It requires a divalent metal cation cofactor. Newly synthesized cardiolipins undergo remodeling, a process carried out by the enzyme tafazzin. A mutated tafazzin gene disrupts this post-synthetic remodeling and causes Barth syndrome (BTHS), an X-linked human disease (PMID: 16973164). BTHS patients seem to lack acyl specificity and consequently, many potential cardiolipin species can exist (PMID: 16226238).

Reactions and transport:
1. NADH + Dihydroxyacetone phosphate + Hydrogen Ion => NAD + Glycerol 3-phosphate; enzyme: Glycerol-3-phosphate dehydrogenase [NAD(+)], cytoplasmic (GPD1)
2. Anteisotridecanoyl-CoA + Glycerol 3-phosphate => Coenzyme A + LPA(a-13:0/0:0); enzyme: Glycerol-3-phosphate acyltransferase 1, mitochondrial (GPAM)
3. LPA(a-13:0/0:0) + Isononadecanoyl-CoA => Coenzyme A + PA(a-13:0/i-19:0); enzyme: 1-acyl-sn-glycerol-3-phosphate acyltransferase epsilon (AGPAT5)
4. Cytidine triphosphate + PA(a-13:0/i-19:0) => CDP-DG(a-13:0/i-19:0) + Pyrophosphate; enzyme: Phosphatidate cytidylyltransferase 2 (CDS2); EC 2.7.7.41
5. CDP-DG(a-13:0/i-19:0) + Glycerol 3-phosphate => Cytidine monophosphate + PGP(a-13:0/i-19:0); enzyme: CDP-diacylglycerol--glycerol-3-phosphate 3-phosphatidyltransferase, mitochondrial (PGS1); EC 2.7.8.5
6. Water + PGP(a-13:0/i-19:0) => PG(a-13:0/i-19:0) + Phosphate; enzyme: Phosphatidylglycerophosphatase and protein-tyrosine phosphatase 1 (PTPMT1)
7. PG(a-13:0/i-19:0) + CDP-DG(i-14:0/i-13:0) => Cytidine monophosphate + CL(a-13:0/i-19:0/i-14:0/i-13:0); enzyme: Cardiolipin synthase (CRLS1)

Linked pathways:
Glycolysis via Dihydroxyacetone phosphate

Proteins:
Phosphatidate cytidylyltransferase 2 (CDS2, O95674); Cardiolipin synthase (CRLS1, Q9UJA2); CDP-diacylglycerol--glycerol-3-phosphate 3-phosphatidyltransferase, mitochondrial (PGS1, Q32NB8); Glycerol-3-phosphate acyltransferase 1, mitochondrial (GPAM, Q9HCL2); Glycerol-3-phosphate dehydrogenase [NAD(+)], cytoplasmic (GPD1, P21695); Phosphatidylglycerophosphatase and protein-tyrosine phosphatase 1 (PTPMT1, Q8WUK0); 1-acyl-sn-glycerol-3-phosphate acyltransferase epsilon (AGPAT5, Q9NUQ2)

Metabolites:
Anteisotridecanoyl-CoA; CDP-DG(a-13:0/i-19:0); CDP-DG(i-14:0/i-13:0); CL(a-13:0/i-19:0/i-14:0/i-13:0); Coenzyme A; Cytidine monophosphate; Cytidine triphosphate; Dihydroxyacetone phosphate; Glycerol 3-phosphate; Hydrogen Ion; Isononadecanoyl-CoA; LPA(a-13:0/0:0); NAD; NADH; PA(a-13:0/i-19:0); PG(a-13:0/i-19:0); PGP(a-13:0/i-19:0); Phosphate; Pyrophosphate; Water

References:
PMID 16678169, PMID 21173190, PMID 22409430, PMID 18238778, PMID 16460752, PMID 24549054, PMID 7772607, PMID 14702039, PMID 17974005